480.345 (emmamglass/PATHGENN): Ubiquinone and other terpenoid-quinone biosynthesis
Organism: Moraxella catarrhalis
19 reactions and 16 genes.
The model file names no subsystems; reactions are grouped by the subsystem or pathway that their identifiers have in BiGG, VMH, KEGG or MetaCyc, so a group may be only a fragment of its pathway.
Identifiers like mcat:MC25239_01729 are KEGG genes, often of other species, which seem to stand in for this genome's matching genes.

- L-Tyrosine + 2-Oxoglutarate <-> p-hydroxyphenylpyruvate + L-Glutamate in the cytosol. Tyrosine Transaminase (EC 2.6.1.1, 2.6.1.5, 2.6.1.57), encoded by mcat:MC25239_01729 or mcat:MC25239_01660.
- O2 + p-hydroxyphenylpyruvate -> Homogentisate + CO2 in the cytosol. 4-Hydroxyphenylpyruvate-Dioxygenase-Rxn.E (EC 1.13.11.27), encoded by mct:MCR_1012.
- 2-Octaprenyl-3-methyl-5-hydroxy-6-methoxy-1,4-benzoquinone + S-Adenosyl-L-methionine <-> Ubiquinone-8 + S-Adenosyl-homocysteine + 3 H+ in the cytosol. R05614 (EC 2.1.1.64), encoded by lcd:clem_07615 or mct:MCR_1825.
- 2-Octaprenyl-6-hydroxyphenol + S-Adenosyl-L-methionine <-> 2-Octaprenyl-6-methoxyphenol + S-Adenosyl-homocysteine + H+ in the cytosol. S-Adenosyl-L-Methionine:3-(All-Trans-Octaprenyl)Benzene-1,2-Diol 2-O-Methyltransferase (EC 2.1.1.222), encoded by lcd:clem_07615 or mct:MCR_1825.
- 3-Polyprenylcatechol + S-Adenosyl-L-methionine <-> 2-Polyprenyl-6-methoxyphenol + S-Adenosyl-homocysteine + H+ in the cytosol. S-Adenosyl-L-Methionine:3-Polyprenylcatechol 1-O-Methyltransferase; (EC 2.1.1.-, 2.1.1.222), encoded by lcd:clem_07615 or mct:MCR_1825.
- 2-Polyprenyl-3-methyl-5-hydroxy-6-methoxy-1,4-benzoquinone + S-Adenosyl-L-methionine <-> S-Adenosyl-homocysteine + Q in the cytosol. R08781 (EC 2.1.1.114, 2.1.1.64), encoded by lcd:clem_07615 or mct:MCR_1825.
- S-Adenosyl-L-methionine + 2-Polyprenyl-6-methoxy-1,4-benzoquinone <-> 2-Polyprenyl-3-methyl-6-methoxy-1,4-benzoquinone + S-Adenosyl-homocysteine + H+ in the cytosol. R08774 (EC 2.1.1.201), encoded by mct:MCR_0635 or stea:C0679_08215.
- 2dmmq7 + S-Adenosyl-L-methionine <-> S-Adenosyl-homocysteine + H+ + mql7 in the cytosol. S-Adenosyl-L-Methione:Demethylmenaquinone Methyltransferase (EC 2.1.1.163), encoded by mct:MCR_0635 or stea:C0679_08215.
- Demethylmenaquinol + S-Adenosyl-L-methionine <-> S-Adenosyl-homocysteine + H+ + Menaquinol in the cytosol. S-adenosyl-L-methione:demethylmenaquinol methyltransferase (EC 2.1.1.163), encoded by mct:MCR_0635 or stea:C0679_08215.
- mql7 + NADH + H+ <-> Menaquinol + NAD in the cytosol. Nadh:Menaquinone Oxidoreductase (EC 1.6.5.2), encoded by mcs:DR90_434 or dat:HRM2_16600.
- O2 + 2-Polyprenyl-6-methoxyphenol <-> 2-Polyprenyl-6-methoxy-1,4-benzoquinone + H2O in the cytosol. R08773 (EC 1.14.13.-), encoded by mct:MCR_1259.
- 2-Octaprenylphenol + NADPH + O2 + H+ -> 2-Octaprenyl-6-hydroxyphenol + H2O + NADP in the cytosol. rxn03394 (EC 1.14.13.-), encoded by mct:MCR_1487 or mcat:MC25239_01068.
- 2-Polyprenylphenol + NADPH + O2 + H+ <-> H2O + NADP + 3-Polyprenylcatechol in the cytosol. 2-polyprenylphenol,NADPH:oxygen oxidoreductase (6-hydroxylating), encoded by mct:MCR_1487 or mcat:MC25239_01068.
- 4-Hydroxybenzoyl-CoA + H2O -> CoA + H+ + 4-Hydroxybenzoate in the cytosol. 4-Hydroxybenzoyl-CoA hydrolase (EC 3.1.2.23), encoded by avn:Avin_36680 or gsn:YC6258_02578.
- 4-Hydroxybenzoate + Farnesylfarnesylgeraniol -> 3-Octaprenyl-4-hydroxybenzoate + PPi + H+ in the cytosol. All-Trans-Octaprenyl-Diphosphate:4-Hydroxybenzoate 3-Octaprenyltransferase (EC 2.5.1.-, 2.5.1.39), encoded by mcs:DR90_584.
- Polyprenyl diphosphate + 4-Hydroxybenzoate <-> 4-Hydroxy-3-polyprenylbenzoate + PPi + H+ in the cytosol. Polyisopentenylpyrolinate:4-hydroxybenzoate nonaprenyltransferase (EC 2.5.1.-, 2.5.1.39), encoded by mcs:DR90_584.
- 2-Octaprenyl-6-methoxy-1,4-benzoquinone + S-Adenosyl-L-methionine -> 2-Octaprenyl-3-methyl-6-methoxy-1,4-benzoquinone + S-Adenosyl-homocysteine + H+ in the cytosol. rxn03397_c (EC 2.1.1.201), encoded by mct:MCR_0635 or stea:C0679_08215.
- Demethylphylloquinone + S-Adenosyl-L-methionine -> Vitamin K1 + S-Adenosyl-homocysteine + H+ in the cytosol. rxn04674 (EC 2.1.1.163), encoded by mct:MCR_0635 or stea:C0679_08215.
- Chorismate -> Pyruvate + 4-Hydroxybenzoate in the cytosol. chorismate pyruvate-lyase (4-hydroxybenzoate-forming) (EC 4.1.3.40), encoded by mcat:MC25239_01549.